Arginine and proline metabolism in Blautia gnavus ERR2221233
Subsystem of AGORA2 Blautia gnavus ERR2221233, a genome-scale metabolic model of Blautia gnavus ERR2221233, version 2.01. It holds 15 reactions and 17 genes.

1. 5-deoxyadenosine nuclosidase (5DOAN)
   5-Deoxyadenosine + H2O => 5-deoxyribose + Adenine  (cytosol)

2. acetylornithine transaminase (ACOTA), EC 2.6.1.11
   N(2)-acetyl-L-ornithine + 2-Oxoglutarate <=> 2-acetamido-5-oxopentanoate + L-glutamate  (cytosol)
   Genes: ERR2221233.contigs.RAST.CDS.2001

3. glutamate 5-kinase (GLU5K), EC 2.7.2.11
   ATP + L-glutamate => ADP + L-Glutamate 5-phosphate  (cytosol)
   Genes: ERR2221233.contigs.RAST.CDS.1995

4. Glutamate-5-semialdehyde dehydrogenase, reversible (G5SDr), EC 1.2.1.41
   L-Glutamate 5-phosphate + H+ + NADPH <=> L-Glutamate 5-semialdehyde + NADP+ + phosphate  (cytosol)
   Genes: ERR2221233.contigs.RAST.CDS.1996

5. ornithine transacetylase (ORNTAC), EC 2.3.1.35
   N(2)-acetyl-L-ornithine + L-glutamate <=> N-acetyl-L-glutamate(2-) + Ornithine  (cytosol)
   Genes: ERR2221233.contigs.RAST.CDS.1999

6. acetylglutamate kinase (ACGK), EC 2.7.2.8
   N-acetyl-L-glutamate(2-) + ATP => N-acetyl-L-gamma-glutamyl phosphate(3-) + ADP  (cytosol)
   Genes: ERR2221233.contigs.RAST.CDS.2000

7. Adenosylmethionine Decarboxylase (ADMDC), EC 4.1.1.50
   S-Adenosyl-L-methionine + H+ => S-Adenosylmethioninamine + CO2  (cytosol)

8. arginine decarboxylase (ARGDC), EC 4.1.1.19
   L-arginine + H+ => agmatinium(2+) + CO2  (cytosol)
   Genes: ERR2221233.contigs.RAST.CDS.852

9. agmatinase (AGMT), EC 3.5.3.11
   agmatinium(2+) + H2O => Putrescine + Urea  (cytosol)
   Genes: ERR2221233.contigs.RAST.CDS.854

10. Carbamate kinase (CBMKr), EC 2.7.2.2
   ATP + CO2 + Ammonium <=> ADP + Carbamoyl phosphate + 2 H+  (cytosol)
   Genes: ERR2221233.contigs.RAST.CDS.1212 or ERR2221233.contigs.RAST.CDS.780

11. L-Erythro-4-Hydroxyglutamate:2-Oxoglutarate Aminotransferase (EHGLAT), EC 2.6.1.1
   2-Oxoglutarate + erythro-4-hydroxy-L-glutamate(1-) => 4-hydroxy-2-oxoglutarate(2-) + L-glutamate  (cytosol)
   Genes: ERR2221233.contigs.RAST.CDS.2273 or ERR2221233.contigs.RAST.CDS.1487 or ERR2221233.contigs.RAST.CDS.1164

12. 2-dehydro-3-deoxy-phosphogluconate aldolase (DDPGA), EC 4.1.2.14
   4-hydroxy-2-oxoglutarate(2-) <=> glyoxylate + Pyruvate  (cytosol)
   Genes: ERR2221233.contigs.RAST.CDS.704 and ERR2221233.contigs.RAST.CDS.704

13. methylthioadenosine nucleosidase (MTAN), EC 3.2.2.16
   5-Methylthioadenosine + H2O => 5-Methylthio-D-ribose + Adenine  (cytosol)
   Genes: (ERR2221233.contigs.RAST.CDS.2019 or ERR2221233.contigs.RAST.CDS.3142 or ERR2221233.contigs.RAST.CDS.3136) and (ERR2221233.contigs.RAST.CDS.3136 or ERR2221233.contigs.RAST.CDS.2019 or ERR2221233.contigs.RAST.CDS.3142)

14. L-ProlineNADP+ 5-oxidoreductase (P5CRyr), EC 1.5.1.2
   NADP+ + L-proline <=> 1-Pyrroline-5-carboxylate + 2 H+ + NADPH  (cytosol)
   Genes: ERR2221233.contigs.RAST.CDS.1140

15. L-ProlineNAD+ 5-Oxidoreductase (PRO1x), EC 1.5.1.2, 1.5.99.8
   NAD+ + L-proline => 1-Pyrroline-5-carboxylate + 2 H+ + NADH  (cytosol)
   Genes: ERR2221233.contigs.RAST.CDS.1140